Cardiolipin Biosynthesis CL(22:5(7Z,10Z,13Z,16Z,19Z)/20:4(5Z,8Z,11Z,14Z)/18:2(9Z,12Z)/18:4(6Z,9Z,12Z,15Z)) (SMP0336987)

Organism: Mus musculus
Category: Metabolite Pathway / Metabolic

Description
Cardiolipin (CL) is an important component of the inner mitochondrial membrane where it constitutes about 20% of the total lipid composition. It is essential for the optimal function of numerous enzymes that are involved in mitochondrial energy metabolism (Wikipedia). Cardiolipin biosynthesis occurs mainly in the mitochondria, but there also exists an alternative synthesis route for CDP-diacylglycerol that takes place in the endoplasmic reticulum. This second route may supplement this pathway. All membrane-localized enzymes are coloured dark green in the image. First, dihydroxyacetone phosphate (or glycerone phosphate) from glycolysis is used by the cytosolic enzyme glycerol-3-phosphate dehydrogenase [NAD(+)] to synthesize sn-glycerol 3-phosphate. Second, the mitochondrial outer membrane enzyme glycerol-3-phosphate acyltransferase esterifies an acyl-group to the sn-1 position of sn-glycerol 3-phosphate to form 1-acyl-sn-glycerol 3-phosphate (lysophosphatidic acid or LPA). Third, the enzyme 1-acyl-sn-glycerol-3-phosphate acyltransferase converts LPA into phosphatidic acid (PA or 1,2-diacyl-sn-glycerol 3-phosphate) by esterifying an acyl-group to the sn-2 position of the glycerol backbone. PA is then transferred to the inner mitochondrial membrane to continue cardiolipin synthesis. Fourth, magnesium-dependent phosphatidate cytidylyltransferase catalyzes the conversion of PA into CDP-diacylglycerol. Fifth, CDP-diacylglycerol--glycerol-3-phosphate 3-phosphatidyltransferase synthesizes phosphatidylglycerophosphate (PGP). Sixth, phosphatidylglycerophosphatase and protein-tyrosine phosphatase dephosphorylates PGP to form phosphatidylglycerol (PG). Last, cardiolipin synthase catalyzes the synthesis of cardiolipin by transferring a phosphatidyl group from a second CDP-diacylglycerol to PG. It requires a divalent metal cation cofactor.

References
PMID 3027100, PMID 3755721, PMID 3015943, PMID 1721057, PMID 16682971, PMID 16141072